O-glycan degradation in Streptococcus oralis SK100
Subsystem of AGORA2 Streptococcus oralis SK100, a genome-scale metabolic model of Streptococcus oralis SK100, version 2.01. It holds 5 reactions and 2 genes.

reaction | equation | compartment | EC | gene rule | PMID
GD1BS: GD1b synthase | CMP-N-acetyl-beta-neuraminate(2-) + ganglioside GM1 ⇌ CMP + GD1b + proton | cytosol | - | HMPREF1114_RS04795 | -
GD2S: GD2 synthase | N-Acetyl-D-galactosaminyl-1,4-beta-N-acetylneuraminyl-2,3-alpha-D- galactosyl-1,4-beta-D-glucosylceramide + CMP-N-acetyl-beta-neuraminate(2-) ⇌ CMP + GD2 + proton | cytosol | - | HMPREF1114_RS04795 | -
GQ1S: GQ1 synthase | CMP-N-acetyl-beta-neuraminate(2-) + GT1a ⇌ CMP + GQ1 + proton | cytosol | - | HMPREF1114_RS04795 | -
GT1BS: GT1b synthase | CMP-N-acetyl-beta-neuraminate(2-) + N-acetylneuraminosyl-D-galactosyl-N-acetyl-D-galactosaminyl-(N-acetylneuraminosyl)-D-galactosyl-D-glucosylceramide dianion ⇌ CMP + GT1b + proton | cytosol | - | HMPREF1114_RS04795 | -
NEU23: Sialidase, Cytosol (Neu2) | GT1b + Water → N-acetylneuraminate + GD1b | cytosol | - | HMPREF1114_RS12000 | -

Genes: HMPREF1114_RS04795, HMPREF1114_RS12000